De Novo Triacylglycerol Biosynthesis TG(a-25:0/19:0/i-21:0) (SMP0146848, PW148517)

Organism: Mus musculus
Category: Metabolite Pathway / Metabolic
Propagated by homology from PW039897

Description:
A triglyceride (TG, triacylglycerol, TAG, or triacylglyceride) is an ester derived from glycerol and three fatty acids. Triglycerides are the main constituents of body fat in humans and other animals, as well as vegetable fat. They are also present in the blood to enable the bidirectional transference of adipose fat and blood glucose from the liver, and are a major component of human skin oils. (Wikipedia) De novo biosynthesis of triglycerides is also known as the phosphatidic acid pathway, and it is mainly associated with the liver and adipose tissue. All membrane-localized enzymes are coloured dark green in the image. First, dihydroxyacetone phosphate (or glycerone phosphate) from glycolysis is used by the cytosolic enzyme glycerol-3-phosphate dehydrogenase [NAD(+)] to synthesize sn-glycerol 3-phosphate. Second, the mitochondrial outer membrane enzyme glycerol-3-phosphate acyltransferase esterifies an acyl-group to the sn-1 position of sn-glycerol 3-phosphate to form 1-acyl-sn-glycerol 3-phosphate (lysophosphatidic acid or LPA). The next three steps are localized to the endoplasmic reticulum membrane. The enzyme 1-acyl-sn-glycerol-3-phosphate acyltransferase converts LPA into phosphatidic acid (1,2-diacyl-sn-glycerol 3-phosphate) by esterifying an acyl-group to the sn-2 position of the glycerol backbone. Next, magnesium-dependent phosphatidate phosphatase catalyzes the conversion of phosphatidic acid into diacylglycerol. Last, the enzyme diacylglycerol O-acyltransferase synthesizes triacylglycerol from diacylglycerol and a fatty acyl-CoA.

Reactions among these elements:
1. Dihydroxyacetone phosphate + NADH => Glycerol 3-phosphate + NAD; catalysed by Glycerol-3-phosphate dehydrogenase [NAD(+)], cytoplasmic (Gpd1)
2. Anteisopentacosanoyl-CoA + Glycerol 3-phosphate => Coenzyme A + LysoPA(a-25:0/0:0); catalysed by Glycerol-3-phosphate acyltransferase (Gpam)
3. LysoPA(a-25:0/0:0) + Nonadecanoyl-CoA => Coenzyme A + PA(a-25:0/19:0); catalysed by 1-Acyl-sn-glycerol-3-phosphate acyltransferase
4. PA(a-25:0/19:0) + Water => DG(a-25:0/19:0/0:0) + Phosphate; catalysed by Phosphatidate phosphatase
5. DG(a-25:0/19:0/0:0) + Isoheneicosanoyl-CoA => TG(a-25:0/19:0/i-21:0) + Coenzyme A; catalysed by Diacylglycerol O-acyltransferase

Proteins:
Glycerol-3-phosphate dehydrogenase [NAD(+)], cytoplasmic (Gpd1, P13707)

Metabolites:
Anteisopentacosanoyl-CoA; Coenzyme A; DG(a-25:0/19:0/0:0); Dihydroxyacetone phosphate; Glycerol 3-phosphate; Hydrogen Ion; Isoheneicosanoyl-CoA; LysoPA(a-25:0/0:0); NAD; NADH; Nonadecanoyl-CoA; PA(a-25:0/19:0); Phosphate; TG(a-25:0/19:0/i-21:0); Water

References:
PMID 3027100, PMID 3755721, PMID 3015943, PMID 1721057, PMID 16682971, PMID 16141072, PMID 9299423, PMID 14656967, PMID 15367102, PMID 11792863, PMID 11138012, PMID 9789033